Reactions with no subsystem in an organism or community that the file does not name (part 1 of 10)
Subsystem of C. militaris model reconstucted from yeast model (sysbiomics/Cordyceps_militaris-GEM), a genome-scale metabolic model of an organism or community that the file does not name. It holds 1431 reactions and 746 genes.

1. (S)-lactate:ferricytochrome-c 2-oxidoreductase, EC 1.1.2.3
   (S)-lactate + 2 ferricytochrome c => 2 ferrocytochrome c + pyruvate  (cytoplasm)
   Genes: (CCM_02454 and CCM_01896) or CCM_02991 or CCM_05911 or CCM_06299 or CCM_08217
   Note: Included by getModelFromHomology

2. pyruvate carboxylase, EC 6.4.1.1
   ATP + bicarbonate + pyruvate => ADP + H+ + oxaloacetate + phosphate  (cytoplasm)
   Genes: CCM_02207 or CCM_03243 or CCM_03431
   Note: Included by getModelFromHomology

3. aspartate transaminase, EC 2.6.1.1
   2-oxoglutarate + L-aspartate <=> L-glutamate + oxaloacetate  (cytoplasm)
   Genes: CCM_05388 or CCM_07489
   Note: Included by getModelFromHomology

4. 2-aminoadipate transaminase, EC 2.6.1.39, 2.6.1.57, 2.6.1.7
   2-oxoadipic acid + L-glutamate <=> 2-oxoglutarate + L-2-aminoadipate  (cytoplasm)
   Genes: CCM_03801 or CCM_05868 or CCM_06988
   Note: Included by getModelFromHomology

5. 4-aminobutyrate transaminase, EC 2.6.1.19
   2-oxoglutarate + gamma-aminobutyrate => L-glutamate + succinic semialdehyde  (cytoplasm)
   Genes: CCM_00296 or CCM_02890 or CCM_03453 or CCM_06829 or CCM_07295
   Note: Included by getModelFromHomology

6. 2-keto-4-methylthiobutyrate transamination
   4-methylthio-2-oxobutanoate + L-glutamate => 2-oxoglutarate + L-methionine  (cytoplasm)
   Genes: CCM_04689 or CCM_09580
   Note: Included by getModelFromHomology

7. glutamate dehydrogenase (NADP), EC 1.4.1.4
   2-oxoglutarate + ammonium + H+ + NADPH => H2O + L-glutamate + NADP(+)  (cytoplasm)
   Genes: CCM_01384
   Note: Included by getModelFromHomology

8. glutamate 5-kinase, EC 2.7.2.11
   ATP + L-glutamate => ADP + L-gamma-glutamyl phosphate  (cytoplasm)
   Genes: CCM_02626
   Note: Included by getModelFromHomology

9. glutamate-5-semialdehyde dehydrogenase, EC 1.2.1.41
   H+ + L-gamma-glutamyl phosphate + NADPH => L-glutamic 5-semialdehyde + NADP(+) + phosphate  (cytoplasm)
   Genes: CCM_01989
   Note: Included by getModelFromHomology

10. aldehyde dehydrogenase (acetaldehyde, NADP), EC 1.2.1.4, 1.2.1.5
   acetaldehyde + H2O + NADP(+) => acetate + 2 H+ + NADPH  (cytoplasm)
   Genes: CCM_00452 or CCM_02203 or CCM_05126 or CCM_05450 or CCM_07151 or CCM_08475 or CCM_09155 or CCM_08195
   Note: Included by getModelFromHomology

11. acetyl-CoA synthetase, EC 6.2.1.1
   acetate + ATP + CoA => acetyl-CoA + AMP + diphosphate  (cytoplasm)
   Genes: CCM_01284 or CCM_01488 or CCM_08870 or CCM_09041
   Note: Included by getModelFromHomology

12. 2-isopropylmalate synthase, EC 2.3.3.13
   3-methyl-2-oxobutanoate + acetyl-CoA + H2O => 2-isopropylmalate + CoA + H+  (cytoplasm)
   Genes: CCM_05863
   Note: Included by getModelFromHomology

13. 2-isopropylmalate hydratase, EC 4.2.1.33
   2-isopropylmaleic acid + H2O <=> 2-isopropylmalate  (cytoplasm)
   Genes: CCM_04181
   Note: Included by getModelFromHomology

14. acetyl-CoA C-acetyltransferase, EC 2.3.1.9
   2 acetyl-CoA => acetoacetyl-CoA + CoA  (cytoplasm)
   Genes: CCM_05367 or CCM_07659
   Note: Included by getModelFromHomology

15. hydroxymethylglutaryl CoA synthase, EC 2.3.3.10
   acetoacetyl-CoA + acetyl-CoA + H2O => 3-hydroxy-3-methylglutaryl-CoA + CoA + H+  (cytoplasm)
   Genes: CCM_00310
   Note: Included by getModelFromHomology

16. hydroxymethylglutaryl CoA reductase, EC 1.1.1.34
   3-hydroxy-3-methylglutaryl-CoA + 2 H+ + 2 NADPH => (R)-mevalonate + CoA + 2 NADP(+)  (cytoplasm)
   Genes: CCM_04994
   Note: Included by getModelFromHomology

17. mevalonate kinase (atp), EC 2.7.1.36
   (R)-mevalonate + ATP => (R)-5-phosphomevalonic acid + ADP + H+  (cytoplasm)
   Genes: CCM_07937
   Note: Included by getModelFromHomology

18. phosphomevalonate kinase, EC 2.7.4.2
   (R)-5-phosphomevalonic acid + ATP => (R)-5-diphosphomevalonic acid + ADP  (cytoplasm)
   Genes: CCM_05380
   Note: intersect reactions between C. militaris and yeast based on KEGGID

19. mevalonate pyrophoshate decarboxylase, EC 4.1.1.33
   (R)-5-diphosphomevalonic acid + ATP => ADP + CO2 + isopentenyl diphosphate + phosphate  (cytoplasm)
   Genes: CCM_08582
   Note: Included by getModelFromHomology

20. cis-prenyltransferase step 01, EC 2.5.1.1, 2.5.1.10, 2.5.1.29, 2.5.1.-, 2.5.1.87
   farnesyl diphosphate + isopentenyl diphosphate => geranylgeranyl diphosphate + diphosphate  (cytoplasm)
   Genes: CCM_04777 or CCM_03697
   Note: Included by getModelFromHomology

21. cis-prenyltransferase step 02, EC 2.5.1.87
   geranylgeranyl diphosphate + isopentenyl diphosphate => diphosphate + pentaprenyl diphosphate  (cytoplasm)
   Genes: CCM_04777
   Note: Included by getModelFromHomology

22. cis-prenyltransferase step 03, EC 2.5.1.-, 2.5.1.87
   isopentenyl diphosphate + pentaprenyl diphosphate => diphosphate + hexaprenyl diphosphate  (cytoplasm)
   Genes: CCM_04777 or CCM_00496
   Note: Included by getModelFromHomology

23. cis-prenyltransferase step 04, EC 2.5.1.87
   hexaprenyl diphosphate + isopentenyl diphosphate => diphosphate + heptaprenyl diphosphate  (cytoplasm)
   Genes: CCM_04777
   Note: Included by getModelFromHomology

24. cis-prenyltransferase step 05, EC 2.5.1.87
   heptaprenyl diphosphate + isopentenyl diphosphate => diphosphate + octaprenyl diphosphate  (cytoplasm)
   Genes: CCM_04777
   Note: Included by getModelFromHomology

25. cis-prenyltransferase step 06, EC 2.5.1.87
   isopentenyl diphosphate + octaprenyl diphosphate => diphosphate + nonaprenyl diphosphate  (cytoplasm)
   Genes: CCM_04777
   Note: Included by getModelFromHomology

26. cis-prenyltransferase step 07, EC 2.5.1.87
   isopentenyl diphosphate + nonaprenyl diphosphate => decaprenyl diphosphate + diphosphate  (cytoplasm)
   Genes: CCM_04777
   Note: Included by getModelFromHomology

27. cis-prenyltransferase step 08, EC 2.5.1.87
   decaprenyl diphosphate + isopentenyl diphosphate => diphosphate + undecaprenyl diphosphate  (cytoplasm)
   Genes: CCM_04777
   Note: Included by getModelFromHomology

28. cis-prenyltransferase step 09, EC 2.5.1.87
   isopentenyl diphosphate + undecaprenyl diphosphate => diphosphate + dodecaprenyl diphosphate  (cytoplasm)
   Genes: CCM_04777
   Note: Included by getModelFromHomology

29. cis-prenyltransferase step 10, EC 2.5.1.87
   dodecaprenyl diphosphate + isopentenyl diphosphate => diphosphate + tridecaprenyl diphosphate  (cytoplasm)
   Genes: CCM_04777
   Note: Included by getModelFromHomology

30. cis-prenyltransferase step 11, EC 2.5.1.87
   isopentenyl diphosphate + tridecaprenyl diphosphate => diphosphate + tetradecaprenyl diphosphate  (cytoplasm)
   Genes: CCM_04777
   Note: Included by getModelFromHomology

31. cis-prenyltransferase step 12, EC 2.5.1.87
   isopentenyl diphosphate + tetradecaprenyl diphosphate => diphosphate + pentadecaprenyl diphosphate  (cytoplasm)
   Genes: CCM_04777
   Note: Included by getModelFromHomology

32. cis-prenyltransferase step 13, EC 2.5.1.87
   isopentenyl diphosphate + pentadecaprenyl diphosphate => diphosphate + hexadecaprenyl diphosphate  (cytoplasm)
   Genes: CCM_04777
   Note: Included by getModelFromHomology

33. cis-prenyltransferase step 14, EC 2.5.1.87
   hexadecaprenyl diphosphate + isopentenyl diphosphate <=> diphosphate + heptadecaprenyl diphosphate  (cytoplasm)
   Genes: CCM_04777
   Note: Included by getModelFromHomology

34. cis-prenyltransferase step 15, EC 2.5.1.87
   heptadecaprenyl diphosphate + isopentenyl diphosphate <=> diphosphate + octadecaprenyl diphosphate  (cytoplasm)
   Genes: CCM_04777
   Note: Included by getModelFromHomology

35. cis-prenyltransferase step 16, EC 2.5.1.87
   isopentenyl diphosphate + octadecaprenyl diphosphate => diphosphate + nonadecaprenyl diphosphate  (cytoplasm)
   Genes: CCM_04777
   Note: Included by getModelFromHomology

36. cis-prenyltransferase step 17, EC 2.5.1.87
   isopentenyl diphosphate + nonadecaprenyl diphosphate => diphosphate + icosaprenyl diphosphate  (cytoplasm)
   Genes: CCM_04777
   Note: Included by getModelFromHomology

37. cis-prenyltransferase step 18, EC 2.5.1.87
   icosaprenyl diphosphate + isopentenyl diphosphate => diphosphate + henicosaprenyl diphosphate  (cytoplasm)
   Genes: CCM_04777
   Note: Included by getModelFromHomology

38. cis-prenyltransferase step 19, EC 2.5.1.87
   henicosaprenyl diphosphate + isopentenyl diphosphate => diphosphate + docosaprenyl diphosphate  (cytoplasm)
   Genes: CCM_04777
   Note: Included by getModelFromHomology

39. CAAX farnesyltransferase, EC 2.5.1.58
   4-hydroxybenzoate + nonaprenyl diphosphate <=> diphosphate + 2 H+ + nonaprenyl 4-hydroxybenzoate  (cytoplasm)
   Genes: CCM_07474 or CCM_08326 or CCM_05066 or CCM_07935
   Note: intersect reactions between C. militaris and yeast based on KEGGID

40. cmt_retinol-1_c
   geranylgeranyl diphosphate => diphosphate + Prephytoene diphosphate  (cytoplasm)
   Note: essential reactions for C. militaris growth

41. cmt_retinol-2_c
   Prephytoene diphosphate => diphosphate + 15-cis-Phytoene  (cytoplasm)
   Note: essential reactions for C. militaris growth

42. cmt_retinol-3_c
   15-cis-Phytoene => 15,9'-dicis-Phytofluene  (cytoplasm)
   Note: essential reactions for C. militaris growth

43. cmt_retinol-4_c
   15,9'-dicis-Phytofluene => 9,15,9'-tricis-zeta-Carotene  (cytoplasm)
   Note: essential reactions for C. militaris growth

44. cmt_retinol-5_c
   9,15,9'-tricis-zeta-Carotene => 9,9'-dicis-zeta-Carotene  (cytoplasm)
   Note: essential reactions for C. militaris growth

45. cmt_retinol-6_c
   9,9'-dicis-zeta-Carotene => 7,9,9'-tricis-Neurosporene  (cytoplasm)
   Note: essential reactions for C. militaris growth

46. cmt_retinol-7_c
   7,9,9'-tricis-Neurosporene => 7,9,7',9'-tetracis-Lycopene  (cytoplasm)
   Note: essential reactions for C. militaris growth

47. cmt_retinol-8_c
   7,9,7',9'-tetracis-Lycopene => Lycopene  (cytoplasm)
   Note: essential reactions for C. militaris growth

48. cmt_retinol-9_c
   Lycopene => gamma-Carotene  (cytoplasm)
   Note: essential reactions for C. militaris growth

49. cmt_retinol-10_c
   gamma-Carotene => beta-Carotene  (cytoplasm)
   Note: essential reactions for C. militaris growth

50. cmt_retinol-11_c
   beta-Carotene => Retinal  (cytoplasm)
   Note: essential reactions for C. militaris growth

51. cmt_retinol-12_c
   H+ + NADH + Retinal <=> NAD + Retinol  (cytoplasm)
   Genes: CCM_00451 or CCM_02484 or CCM_03437 or CCM_04425 or CCM_05747 or CCM_06296 or CCM_07377 or CCM_07863 or CCM_08001 or CCM_09050 or CCM_09226
   Note: essential reactions for C. militaris growth

52. cmt_vitamins_c
   0.04049 gamma-aminobutyrate + 2e-05 riboflavin + 0.02 sulphate + 0.00662 Mannitol + 0.1683 Cordycepin + 0.01321 Ergothioneine + 1e-09 Deoxycoformycin + 0.00809 Retinol => cmtVitamins  (cytoplasm)
   Note: essential reactions for C. militaris growth

53. cmt_biomass_c
   88.0022 ATP + 88.0022 H2O + cmtCarbohydrate + cmtDNA + cmtLipid + cmtProtein + cmtRNA + cmtVitamins => 88.0022 ADP + 88.0022 H+ + 88.0022 phosphate + cmtBiomass  (cytoplasm)
   Note: essential reactions for C. militaris growth

54. dimethylallyltranstransferase, EC 2.5.1.1, 2.5.1.10
   isopentenyl diphosphate + prenyl diphosphate(3-) => diphosphate + geranyl diphosphate  (cytoplasm)
   Genes: CCM_03203 or CCM_03697
   Note: Included by getModelFromHomology

55. geranyltranstransferase, EC 2.5.1.1, 2.5.1.10
   geranyl diphosphate + isopentenyl diphosphate => farnesyl diphosphate + diphosphate  (cytoplasm)
   Genes: CCM_03203 or CCM_03697
   Note: Included by getModelFromHomology

56. squalene synthase, EC 2.5.1.21
   2 farnesyl diphosphate + H+ + NADPH => 2 diphosphate + NADP(+) + squalene  (cytoplasm)
   Genes: CCM_07634
   Note: Included by getModelFromHomology

57. aldehyde dehydrogenase (indole-3-acetaldehyde, NADP), EC 1.2.1.4, 1.2.1.5
   H2O + indol-3-ylacetaldehyde + NADP(+) => 2 H+ + indole-3-acetate + NADPH  (cytoplasm)
   Genes: CCM_05126 or CCM_08195 or CCM_08475
   Note: Included by getModelFromHomology

58. glucose 6-phosphate dehydrogenase, EC 1.1.1.49
   D-glucose 6-phosphate + NADP(+) => 6-O-phosphono-D-glucono-1,5-lactone + H+ + NADPH  (cytoplasm)
   Genes: CCM_06983
   Note: Included by getModelFromHomology

59. 6-phosphogluconolactonase, EC 3.1.1.31
   6-O-phosphono-D-glucono-1,5-lactone + H2O => 6-phospho-D-gluconate + H+  (cytoplasm)
   Genes: CCM_08546
   Note: Included by getModelFromHomology

60. phosphogluconate dehydrogenase, EC 1.1.1.44
   6-phospho-D-gluconate + NADP(+) => CO2 + D-ribulose 5-phosphate + NADPH  (cytoplasm)
   Genes: CCM_06873 or CCM_06897
   Note: Included by getModelFromHomology

61. 3,4-dihydroxy-2-butanone-4-phosphate synthase, EC 4.1.99.12
   D-ribulose 5-phosphate => 2-hydroxy-3-oxobutyl phosphate + formate + H+  (cytoplasm)
   Genes: CCM_04503
   Note: Included by getModelFromHomology

62. riboflavin synthase, EC 2.5.1.78
   2-hydroxy-3-oxobutyl phosphate + 5-amino-6-(D-ribitylamino)uracil => 6,7-dimethyl-8-(1-D-ribityl)lumazine + 2 H2O + phosphate  (cytoplasm)
   Genes: CCM_06814
   Note: Included by getModelFromHomology

63. riboflavin synthase, EC 2.5.1.9
   2 6,7-dimethyl-8-(1-D-ribityl)lumazine => 5-amino-6-(D-ribitylamino)uracil + riboflavin  (cytoplasm)
   Genes: CCM_06814 or CCM_06886
   Note: Included by getModelFromHomology

64. riboflavin kinase, EC 2.7.1.26
   ATP + riboflavin => ADP + FMN + H+  (cytoplasm)
   Genes: CCM_09383
   Note: Included by getModelFromHomology

65. FMN reductase, EC 1.5.1.39
   FMN + H+ + NADH => FMNH2 + NAD  (cytoplasm)
   Genes: CCM_00802
   Note: Included by getModelFromHomology

66. fumarate reductase (FMN), EC 1.3.1.6
   FMNH2 + fumarate <=> FMN + succinate  (cytoplasm)
   Genes: CCM_07675
   Note: Included by getModelFromHomology

67. FMN reductase, EC 1.5.1.39
   FMN + H+ + NADPH => FMNH2 + NADP(+)  (cytoplasm)
   Genes: CCM_00802
   Note: Included by getModelFromHomology

68. glycerol dehydrogenase (NADP-dependent), EC 1.1.1.156
   glycerol + NADP(+) => glycerone + H+ + NADPH  (cytoplasm)
   Genes: CCM_01682 or CCM_06560
   Note: Included by getModelFromHomology

69. dihydroxyacetone kinase, EC 2.7.1.28, 2.7.1.29
   ATP + glycerone => ADP + dihydroxyacetone phosphate + H+  (cytoplasm)
   Genes: CCM_01642 or CCM_03212 or CCM_08253
   Note: Included by getModelFromHomology

70. D-fructose 1-phosphate D-glyceraldehyde-3-phosphate-lyase, EC 4.1.2.13
   D-fructose 1-phosphate <=> D-glyceraldehyde + dihydroxyacetone phosphate  (cytoplasm)
   Genes: CCM_00743 or CCM_06361 or CCM_08255
   Note: Included by getModelFromHomology

71. alcohol dehydrogenase (glycerol, NADP), EC 1.1.1.-, 1.1.1.21
   D-glyceraldehyde + H+ + NADPH => glycerol + NADP(+)  (cytoplasm)
   Genes: CCM_01682 or CCM_06560 or CCM_02761 or CCM_03850 or CCM_06364 or CCM_07382 or CCM_08946
   Note: Included by getModelFromHomology

72. glycerol kinase, EC 2.7.1.30
   ATP + glycerol => ADP + glycerol 3-phosphate + H+  (cytoplasm)
   Genes: CCM_01737
   Note: Included by getModelFromHomology

73. glycerol-3-phosphate acyltransferase (16:0), ER membrane, EC 2.3.1.42, 2.3.1.15
   glycerol 3-phosphate + palmitoyl-CoA => CoA + 1-acyl-sn-glycerol 3-phosphate (16:0)  (cytoplasm)
   Genes: CCM_05062
   Note: Included by getModelFromHomology

74. 1-acyl-sn-glycerol-3-phosphate acyltransferase (1-16:0, 2-16:1), ER membrane, EC 2.3.1.23, 2.3.1.51
   palmitoleoyl-CoA(4-) + 1-acyl-sn-glycerol 3-phosphate (16:0) => CoA + phosphatidate (1-16:0, 2-16:1)  (cytoplasm)
   Genes: CCM_05827
   Note: Included by getModelFromHomology

75. PA phosphatase (1-16:0, 2-16:1), ER membrane, EC 3.1.3.4, 3.1.3.81, 3.1.3.-
   H2O + phosphatidate (1-16:0, 2-16:1) => phosphate + diglyceride (1-16:0, 2-16:1)  (cytoplasm)
   Genes: CCM_01708 or CCM_05427
   Note: Included by getModelFromHomology

76. diacylglycerol acyltransferase (1-16:0, 2-16:1, 3-16:0), ER membrane, EC 2.3.1.22, 2.3.1.26, 2.3.1.20
   palmitoyl-CoA + diglyceride (1-16:0, 2-16:1) => CoA + triglyceride (1-16:0, 2-16:1, 3-16:0)  (cytoplasm)
   Genes: CCM_07840
   Note: Included by getModelFromHomology

77. TAG lipase (1-16:0, 2-16:1, 3-16:0), lipid particle, EC 3.1.1.-, 3.1.1.3
   H2O + triglyceride (1-16:0, 2-16:1, 3-16:0) => H+ + palmitate + diglyceride (1-16:0, 2-16:1)  (cytoplasm)
   Genes: CCM_08202
   Note: Included by getModelFromHomology

78. fatty-acid--CoA ligase (hexadecanoate), EC 6.2.1.3
   ATP + CoA + palmitate <=> AMP + diphosphate + palmitoyl-CoA  (cytoplasm)
   Genes: CCM_05072 or CCM_05216 or CCM_05423 or CCM_05690 or CCM_06701 or CCM_07930 or CCM_08889
   Note: Included by getModelFromHomology

79. elongase II (3-oxooctadecanoyl-CoA), EC 2.3.1.199
   H+ + malonyl-CoA + palmitoyl-CoA => 3-oxooctadecanoyl-CoA + CO2 + CoA  (cytoplasm)
   Genes: CCM_00603 or CCM_01518 or CCM_01811 or CCM_09346 or CCM_03752
   Note: Included by getModelFromHomology

80. B-ketoacyl-CoA reductase (3-hydroxyoctadecanoyl-CoA), EC 1.1.1.330
   3-oxooctadecanoyl-CoA + H+ + NADPH => 3-hydroxyoctadecanoyl-CoA + NADP(+)  (cytoplasm)
   Genes: CCM_09322
   Note: Included by getModelFromHomology

81. B-hydroxyacyl-CoA dehydratase (trans-octadec-2-enoyl-CoA), EC 4.2.1.134
   3-hydroxyoctadecanoyl-CoA <=> H2O + trans-octadec-2-enoyl-CoA  (cytoplasm)
   Genes: CCM_01449
   Note: essential reactions for C. militaris growth

82. trans-2-enoyl-CoA reductase (n-C18:0CoA), EC 1.3.1.93
   H+ + NADPH + trans-octadec-2-enoyl-CoA => NADP(+) + stearoyl-CoA  (cytoplasm)
   Genes: CCM_05177
   Note: essential reactions for C. militaris growth

83. isocitrate dehydrogenase (NADP), EC 1.1.1.42
   isocitrate + NADP(+) <=> 2-oxoglutarate + CO2 + NADPH  (cytoplasm)
   Genes: CCM_08506
   Note: Included by getModelFromHomology

84. glutamate synthase (NADH2), EC 1.4.1.14
   2-oxoglutarate + H+ + L-glutamine + NADH => 2 L-glutamate + NAD  (cytoplasm)
   Genes: CCM_03495
   Note: Included by getModelFromHomology

85. glutamate decarboxylase, EC 4.1.1.15
   H+ + L-glutamate => CO2 + gamma-aminobutyrate  (cytoplasm)
   Genes: CCM_06124 or CCM_08740 or CCM_08965
   Note: Included by getModelFromHomology

86. glutamate dehydrogenase (NAD), EC 1.4.1.2
   H2O + L-glutamate + NAD => 2-oxoglutarate + ammonium + H+ + NADH  (cytoplasm)
   Genes: CCM_09444
   Note: Included by getModelFromHomology

87. homocitrate synthase, EC 2.3.3.14
   2-oxoglutarate + acetyl-CoA + H2O => CoA + H+ + homocitrate  (cytoplasm)
   Genes: CCM_06007
   Note: Included by getModelFromHomology

88. isoleucine transaminase, EC 2.6.1.42
   2-oxoglutarate + L-isoleucine <=> (S)-3-methyl-2-oxopentanoate + L-glutamate  (cytoplasm)
   Genes: CCM_04689 or CCM_06850 or CCM_09580
   Note: Included by getModelFromHomology

89. 3-methyl-2-oxopentanoate decarboxylase, EC 4.1.1.-, 4.1.1.1, 4.1.1.43, 4.1.1.74
   (S)-3-methyl-2-oxopentanoate + H+ => 2-methylbutanal + CO2  (cytoplasm)
   Genes: CCM_01231
   Note: Included by getModelFromHomology

90. aldehyde dehydrogenase (2-methylbutanol, NAD), EC 1.1.1.1, 1.1.1.284, 1.1.1.-
   2-methylbutanal + H+ + NADH => 2-methylbutanol + NAD  (cytoplasm)
   Genes: CCM_02484 or CCM_09050
   Note: Included by getModelFromHomology

91. aldehyde dehydrogenase (2-methylbutanol, NADP), EC 1.1.1.-, 1.1.1.2
   2-methylbutanal + H+ + NADPH => 2-methylbutanol + NADP(+)  (cytoplasm)
   Genes: CCM_02761 or CCM_07382 or CCM_08946 or CCM_01682 or CCM_06560
   Note: Included by getModelFromHomology

92. L-allo-threonine dehydrogenase, EC 1.1.1.381
   L-allothreonine + NADP(+) <=> H+ + L-2-amino-3-oxobutanoate + NADPH  (cytoplasm)
   Genes: CCM_00435
   Note: Included by getModelFromHomology

93. L-serine dehydrogenase, EC 1.1.1.381
   L-serine + NADP(+) => H+ + L-alpha-formylglycine + NADPH  (cytoplasm)
   Genes: CCM_00435
   Note: Included by getModelFromHomology

94. prephenate dehydrogenase (NADP), EC 1.3.1.13
   NADP(+) + prephenate => 3-(4-hydroxyphenyl)pyruvate + CO2 + NADPH  (cytoplasm)
   Genes: CCM_09467
   Note: Included by getModelFromHomology

95. tyrosine transaminase, EC 2.6.1.39, 2.6.1.57
   3-(4-hydroxyphenyl)pyruvate + L-glutamate <=> 2-oxoglutarate + L-tyrosine  (cytoplasm)
   Genes: CCM_03801 or CCM_04239 or CCM_05388 or CCM_05868 or CCM_06988 or CCM_07489
   Note: intersect reactions between C. militaris and yeast based on KEGGID

96. L-erythro-4-hydroxyglutamate:2-oxoglutarate aminotransferase, EC 2.6.1.1
   2-oxoglutarate + erythro-4-hydroxy-L-glutamic acid => 4-hydroxy-2-oxoglutarate + L-glutamate  (cytoplasm)
   Genes: CCM_05388 or CCM_07489
   Note: Included by getModelFromHomology

97. glutamine synthetase, EC 6.3.1.2
   ammonium + ATP + L-glutamate => ADP + H+ + L-glutamine + phosphate  (cytoplasm)
   Genes: CCM_05697 or CCM_08119
   Note: Included by getModelFromHomology

98. 5'-phosphoribosylformyl glycinamidine synthetase, EC 6.3.5.3
   5'-phosphoribosyl-N-formylglycineamide + ATP + H2O + L-glutamine => 5'-phosphoribosyl-N-formylglycineamidine + ADP + H+ + L-glutamate + phosphate  (cytoplasm)
   Genes: CCM_08622
   Note: Included by getModelFromHomology

99. phopshoribosylaminoimidazole synthetase, EC 6.3.3.1, 6.3.4.13
   5'-phosphoribosyl-N-formylglycineamidine + ATP => 5'-phosphoribosyl-5-aminoimidazole + ADP + 2 H+ + phosphate  (cytoplasm)
   Genes: CCM_05854 or CCM_07381
   Note: Included by getModelFromHomology

100. phosphoribosylaminoimidazole-carboxylase, EC 4.1.1.21
   5'-phosphoribosyl-5-aminoimidazole + ATP + CO2 + H2O => ADP + H+ + phosphate + phosphoribosyl-carboxy-aminoimidazole  (cytoplasm)
   Genes: CCM_06867
   Note: Included by getModelFromHomology

101. phosphoribosyl amino imidazolesuccinocarbozamide synthetase, EC 6.3.2.6
   ATP + L-aspartate + phosphoribosyl-carboxy-aminoimidazole => 5'-phosphoribosyl-4-(N-succinocarboxamide)-5-aminoimidazole + ADP + H+ + phosphate  (cytoplasm)
   Genes: CCM_02686 or CCM_09138
   Note: Included by getModelFromHomology

102. adenylosuccinate lyase (AICAR), EC 4.3.2.2
   5'-phosphoribosyl-4-(N-succinocarboxamide)-5-aminoimidazole => AICAR + fumarate  (cytoplasm)
   Genes: CCM_05789
   Note: Included by getModelFromHomology

103. phosphoribosylaminoimidazolecarboxamide formyltransferase, EC 2.1.2.3, 3.5.4.10
   10-formyl-THF + AICAR <=> phosphoribosyl-formamido-carboxamide + THF  (cytoplasm)
   Genes: CCM_05543
   Note: Included by getModelFromHomology

104. inosine monophosphate cyclohydrolase, EC 2.1.2.3, 3.5.4.10
   phosphoribosyl-formamido-carboxamide <=> H2O + IMP  (cytoplasm)
   Genes: CCM_05543
   Note: Included by getModelFromHomology

105. 5'-nucleotidase (IMP), EC 3.1.3.99
   H2O + IMP => inosine + phosphate  (cytoplasm)
   Genes: CCM_02831 or CCM_06504
   Note: Included by getModelFromHomology

106. adenylosuccinate synthase, EC 6.3.4.4
   GTP + IMP + L-aspartate => adenylo-succinate + GDP + 2 H+ + phosphate  (cytoplasm)
   Genes: CCM_06768 or CCM_07353
   Note: Included by getModelFromHomology

107. adenylosuccinate lyase, EC 4.3.2.2
   adenylo-succinate <=> AMP + fumarate  (cytoplasm)
   Genes: CCM_05789
   Note: Included by getModelFromHomology

108. argininosuccinate lyase, EC 4.3.2.1
   (N(omega)-L-arginino)succinic acid <=> fumarate + L-arginine  (cytoplasm)
   Genes: CCM_02430 or CCM_08039
   Note: Included by getModelFromHomology

109. fumarase, EC 4.2.1.2
   fumarate + H2O <=> (S)-malate  (cytoplasm)
   Genes: CCM_03450
   Note: Included by getModelFromHomology

110. malate dehydrogenase, EC 1.1.1.37
   (S)-malate + NAD <=> H+ + NADH + oxaloacetate  (cytoplasm)
   Genes: CCM_05260 or CCM_05784 or CCM_05876
   Note: Included by getModelFromHomology

111. phosphoenolpyruvate carboxykinase, EC 4.1.1.49
   ATP + oxaloacetate => ADP + CO2 + phosphoenolpyruvate  (cytoplasm)
   Genes: CCM_04470
   Note: Included by getModelFromHomology

112. 2-deoxy-D-arabino-heptulosonate 7-phosphate synthetase, EC 2.5.1.54
   D-erythrose 4-phosphate + H2O + phosphoenolpyruvate => 7-phospho-2-dehydro-3-deoxy-D-arabino-heptonic acid + phosphate  (cytoplasm)
   Genes: CCM_05313 or CCM_05988 or CCM_06156
   Note: Included by getModelFromHomology

113. 3-dehydroquinate synthase, EC 1.1.1.25, 2.5.1.19, 2.7.1.71, 4.2.1.10, 4.2.3.4
   7-phospho-2-dehydro-3-deoxy-D-arabino-heptonic acid => 3-dehydroquinate + phosphate  (cytoplasm)
   Genes: CCM_06004 or CCM_06613 or CCM_07445
   Note: Included by getModelFromHomology

114. 3-dehydroquinate dehydratase, EC 1.1.1.25, 2.5.1.19, 2.7.1.71, 4.2.1.10, 4.2.3.4
   3-dehydroquinate => 3-dehydroshikimate + H2O  (cytoplasm)
   Genes: CCM_05999 or CCM_06004 or CCM_07445 or CCM_08444
   Note: Included by getModelFromHomology

115. shikimate dehydrogenase, EC 1.1.1.25, 2.5.1.19, 2.7.1.71, 4.2.1.10, 4.2.3.4
   3-dehydroshikimate + H+ + NADPH => NADP(+) + shikimate  (cytoplasm)
   Genes: CCM_06004 or CCM_07445
   Note: Included by getModelFromHomology

116. succinate-semialdehyde dehydrogenase (NADP), EC 1.2.1.16
   H2O + NADP(+) + succinic semialdehyde => 2 H+ + NADPH + succinate  (cytoplasm)
   Genes: CCM_01801 or CCM_03300 or CCM_05384 or CCM_05410 or CCM_05450 or CCM_05725 or CCM_07151
   Note: Included by getModelFromHomology

117. fumarate reductase, EC 1.3.1.6
   FADH2 + fumarate <=> FAD + succinate  (cytoplasm)
   Genes: CCM_07675
   Note: Included by getModelFromHomology

118. O-succinylhomoserine lyase (L-cysteine), EC 4.4.1.1
   L-cysteine + O-succinyl-L-homoserine <=> H+ + L-cystathionine + succinate  (cytoplasm)
   Genes: CCM_01210 or CCM_08893
   Note: Included by getModelFromHomology

119. cystathionine b-lyase, EC 4.4.1.8
   H2O + L-cystathionine => ammonium + L-homocysteine + pyruvate  (cytoplasm)
   Genes: CCM_02946
   Note: Included by getModelFromHomology

120. 5-methyltetrahydropteroyltriglutamate-homocysteine S-methyltransferase, EC 2.1.1.14
   5-methyltetrahydropteroyltri-L-glutamic acid + L-homocysteine => L-methionine + tetrahydropteroyltri-L-glutamic acid  (cytoplasm)
   Genes: CCM_08535
   Note: Included by getModelFromHomology

121. methionine adenosyltransferase, EC 2.5.1.6
   ATP + H2O + L-methionine => diphosphate + phosphate + S-adenosyl-L-methionine  (cytoplasm)
   Genes: CCM_02308
   Note: Included by getModelFromHomology

122. diphthine synthase, EC 2.1.1.314
   2-(3-amino-3-carboxypropyl)-L-histidine + S-adenosyl-L-methionine => 2-[3-carboxy-3-(methylammonio)propyl]-L-histidine + H+ + S-adenosyl-L-homocysteine  (cytoplasm)
   Genes: CCM_04207
   Note: Included by getModelFromHomology

123. adenosylhomocysteinase, EC 3.3.1.1
   H2O + S-adenosyl-L-homocysteine => adenosine + L-homocysteine  (cytoplasm)
   Genes: CCM_07244
   Note: Included by getModelFromHomology

124. adenosine kinase, EC 2.7.1.20
   adenosine + ATP => ADP + AMP + H+  (cytoplasm)
   Genes: CCM_02716
   Note: Included by getModelFromHomology

125. cmt_cordycepin-3_c
   adenosine + ATP => ADP + phosphate + 3'-AMP  (cytoplasm)
   Genes: CCM_04438
   Note: essential reactions for C. militaris growth

126. cmt_cordycepin-4_c
   3'-AMP => Cordycepin  (cytoplasm)
   Genes: CCM_04436 and CCM_04437
   Note: essential reactions for C. militaris growth

127. cmt_cordycepin-5_c
   Cordycepin => 2'-deoxyadenosine  (cytoplasm)
   Note: essential reactions for C. militaris growth

128. cmt_cordycepin-6_c
   adenosine + ATP + PRPP => Deoxycoformycin  (cytoplasm)
   Genes: CCM_04438
   Note: essential reactions for C. militaris growth

129. cystathionine beta-synthase, EC 4.2.1.22
   L-homocysteine + L-serine => H2O + L-cystathionine  (cytoplasm)
   Genes: CCM_08097
   Note: Included by getModelFromHomology

130. cystathionine g-lyase, EC 4.4.1.1
   H2O + L-cystathionine => 2-oxobutanoate + ammonium + L-cysteine  (cytoplasm)
   Genes: CCM_07010
   Note: Included by getModelFromHomology

131. cysteinyl-tRNA synthetase, EC 6.1.1.16
   ATP + L-cysteine + tRNA(Cys) => AMP + Cys-tRNA(Cys) + diphosphate  (cytoplasm)
   Genes: CCM_08883
   Note: Included by getModelFromHomology

132. cystathionine gamma-synthase, EC 2.5.1.48
   L-cysteine + O-acetyl-L-homoserine => acetate + H+ + L-cystathionine  (cytoplasm)
   Genes: CCM_01210 or CCM_08893
   Note: intersect reactions between C. militaris and yeast based on KEGGID

133. gamma-glutamylcysteine synthetase, EC 6.3.2.2
   ATP + L-cysteine + L-glutamate => ADP + H+ + phosphate + L-gamma-glutamyl-L-cysteine  (cytoplasm)
   Genes: CCM_00539 or CCM_08133
   Note: intersect reactions between C. militaris and yeast based on KEGGID

134. glutathione synthetase, EC 6.3.2.3
   ATP + L-glycine + L-gamma-glutamyl-L-cysteine => ADP + glutathione + H+ + phosphate  (cytoplasm)
   Genes: CCM_01501
   Note: intersect reactions between C. militaris and yeast based on KEGGID

135. formaldehyde dehydrogenase, EC 1.1.1.-, 1.1.1.1, 1.1.1.284
   formaldehyde + glutathione + NAD => H+ + NADH + S-formylglutathione  (cytoplasm)
   Genes: CCM_09050
   Note: Included by getModelFromHomology

136. S-formylglutathione hydralase, EC 3.1.2.12
   H2O + S-formylglutathione <=> formate + glutathione + H+  (cytoplasm)
   Genes: CCM_01542
   Note: Included by getModelFromHomology

137. formate dehydrogenase, EC 1.2.1.2
   formate + NAD => CO2 + NADH  (cytoplasm)
   Genes: CCM_03045 or CCM_06293
   Note: Included by getModelFromHomology

138. formate-tetrahydrofolate ligase, EC 3.5.4.9, 6.3.4.3, 1.5.1.5
   ATP + formate + THF <=> 10-formyl-THF + ADP + phosphate  (cytoplasm)
   Genes: CCM_04111 or CCM_04112 or CCM_06548
   Note: essential reactions for C. militaris growth

139. glycinamide ribotide transformylase, EC 2.1.2.2
   10-formyl-THF + 5-phospho-ribosyl-glycineamide => 5'-phosphoribosyl-N-formylglycineamide + H+ + THF  (cytoplasm)
   Genes: CCM_05854 or CCM_07381 or CCM_09067
   Note: intersect reactions between C. militaris and yeast based on KEGGID

140. glycine hydroxymethyltransferase, EC 2.1.2.1
   L-serine + THF <=> 5,10-methylenetetrahydrofolate + H2O + L-glycine  (cytoplasm)
   Genes: CCM_00764 or CCM_01317
   Note: Included by getModelFromHomology

141. 5,10-methylenetetrahydrofolate reductase (NADPH), EC 1.5.1.20
   5,10-methylenetetrahydrofolate + 2 H+ + NADPH => 5-methyltetrahydrofolate + NADP(+)  (cytoplasm)
   Genes: CCM_04157 or CCM_05621
   Note: Included by getModelFromHomology

142. methionine synthase, EC 2.1.1.14
   5-methyltetrahydrofolate + L-homocysteine => H+ + L-methionine + THF  (cytoplasm)
   Genes: CCM_08535
   Note: Included by getModelFromHomology

143. methionyl-tRNA synthetase, EC 6.1.1.10
   ATP + L-methionine + tRNA(Met) => AMP + diphosphate + Met-tRNA(Met)  (cytoplasm)
   Genes: CCM_00011 or CCM_07913
   Note: Included by getModelFromHomology

144. cmt_protein_c
   0.28935 L-alanine + 0.18756 L-arginine + 0.0983 L-asparagine + 0.16889 L-aspartate + 0.03792 L-cysteine + 0.1651 L-glutamate + 0.11668 L-glutamine + 0.20447 L-glycine + 0.07263 L-histidine + 0.13009 L-isoleucine + 0.26281 L-leucine + 0.13009 L-lysine + 0.06475 L-methionine + 0.10559 L-phenylalanine + 0.17793 L-proline + 0.22927 L-serine + 0.17297 L-threonine + 0.04259 L-tryptophan + 0.07701 L-tyrosine + 0.18318 L-valine => cmtProtein  (cytoplasm)
   Note: essential reactions for C. militaris growth

145. tetrahydrofolate:L-glutamate gamma-ligase (ADP-forming), EC 6.3.2.17
   ATP + L-glutamate + THF <=> 5,6,7,8-tetrahydrofolyl-L-glutamic acid + ADP + H+ + phosphate  (cytoplasm)
   Genes: CCM_04111 or CCM_04112 or CCM_06548
   Note: Included by getModelFromHomology

146. C-3 sterol dehydrogenase, EC 1.1.1.170
   NADP(+) + zymosterol intermediate 1c => CO2 + H+ + NADPH + zymosterol intermediate 2  (cytoplasm)
   Genes: CCM_07037
   Note: essential reactions for C. militaris growth

147. C-3 sterol keto reductase (zymosterol), EC 1.1.1.270
   H+ + NADPH + zymosterol intermediate 2 => NADP(+) + zymosterol  (cytoplasm)
   Genes: CCM_05105
   Note: essential reactions for C. militaris growth

148. methylenetetrahydrofolate dehydrogenase (NADP), EC 3.5.4.9, 6.3.4.3, 1.5.1.5
   5,10-methylenetetrahydrofolate + NADP(+) <=> 5,10-methenyl-THF + NADPH  (cytoplasm)
   Note: essential reactions for C. militaris growth

149. methenyltetrahydrifikate cyclohydrolase, EC 3.5.4.9, 6.3.4.3, 1.5.1.5
   5,10-methenyl-THF + H2O <=> 10-formyl-THF + H+  (cytoplasm)
   Note: essential reactions for C. militaris growth

150. S-adenosyl-methionine delta-24-sterol-c-methyltransferase, EC 2.1.1.41
   S-adenosyl-L-methionine + zymosterol => fecosterol + H+ + S-adenosyl-L-homocysteine  (cytoplasm)
   Genes: CCM_04684 or CCM_08656
   Note: Included by getModelFromHomology

151. C-8 sterol isomerase, EC 5.-.-.-
   fecosterol => episterol  (cytoplasm)
   Genes: CCM_07765
   Note: Included by getModelFromHomology

152. cholestenol delta-isomerase, lumped reaction
   oxygen + S-adenosyl-L-methionine + zymosterol => ergosta-5,7,22,24(28)-tetraen-3beta-ol + H+ + 2 H2O + S-adenosyl-L-homocysteine  (cytoplasm)
   Genes: CCM_04684 or CCM_08656 or CCM_00306 or CCM_05983 or CCM_08634 or CCM_09505
   Note: essential reactions for C. militaris growth

153. C-s24 sterol reductase, EC 1.3.1.71
   ergosta-5,7,22,24(28)-tetraen-3beta-ol + H+ + NADPH => ergosterol + NADP(+)  (cytoplasm)
   Genes: CCM_00528
   Note: Included by getModelFromHomology

154. acyl-CoA:sterol acyltransferase (oleoyl-CoA:ergosterol), ER membrane, EC 2.3.1.26
   ergosterol + oleoyl-CoA <=> CoA + ergosteryl oleate  (cytoplasm)
   Genes: CCM_07840
   Note: Included by getModelFromHomology

155. ergosteryl ester hydrolase (18:1), lipid particle, EC 3.1.1.13
   H2O + ergosteryl oleate => ergosterol + H+ + oleate  (cytoplasm)
   Genes: CCM_03413
   Note: Included by getModelFromHomology

156. acyl-CoA:sterol acyltransferase (palmitoleoyl-CoA:ergosterol), ER membrane, EC 2.3.1.26
   ergosterol + palmitoleoyl-CoA(4-) <=> CoA + ergosteryl palmitoleate  (cytoplasm)
   Genes: CCM_07840
   Note: Included by getModelFromHomology

157. ergosteryl ester hydrolase (16:1), lipid particle, EC 3.1.1.13
   H2O + ergosteryl palmitoleate => ergosterol + H+ + palmitoleate  (cytoplasm)
   Genes: CCM_03413
   Note: Included by getModelFromHomology

158. UDP-glucose:ergosterol glucosyltransferase, EC 2.4.1.173
   ergosterol + UDP-D-glucose => ergosterol 3-beta-D-glucoside + H+ + UDP  (cytoplasm)
   Genes: CCM_01158
   Note: Included by getModelFromHomology

159. cmt_lipid_c
   0.01086 CDP-choline + 0.00078 ergosterol + 0.05253 glycerol 3-phosphate + 0.00016 laurate + 0.00016 myristate + 0.02478 oleate + 0.07058 palmitate + 0.00564 palmitoleate + 3e-05 phytosphingosine + 2e-05 sphinganine + 1e-05 sphinganine 1-phosphate + 0.0725 stearate + 0.00757 CDP-ethanolamine + 0.00026 lignoceric acid + 0.00037 arachidate + 0.09821 Linoleate + 0.00197 (9Z,12Z,15Z)-Octadecatrienoic acid + 4e-05 Phytoceramide + 0.00021 (4Z,7Z,10Z,13Z,16Z,19Z)-Docosahexaenoic acid + 0.00055 Pentadecanoic acid + 3e-05 Sphingomyelin => cmtLipid  (cytoplasm)
   Note: essential reactions for C. militaris growth

160. fatty-acid--CoA ligase (hexadecenoate), ER membrane, EC 6.2.1.3
   ATP + CoA + palmitoleate <=> AMP + diphosphate + palmitoleoyl-CoA(4-)  (cytoplasm)
   Genes: CCM_05072 or CCM_05216 or CCM_05423 or CCM_05690 or CCM_06701 or CCM_07930 or CCM_08889
   Note: Included by getModelFromHomology

161. glycerol-3-phosphate acyltransferase (16:1), ER membrane, EC 2.3.1.42, 2.3.1.15
   glycerol 3-phosphate + palmitoleoyl-CoA(4-) => CoA + 1-acyl-sn-glycerol 3-phosphate (16:1)  (cytoplasm)
   Genes: CCM_05062
   Note: Included by getModelFromHomology

162. 1-acyl-sn-glycerol-3-phosphate acyltransferase (1-16:1, 2-16:1), ER membrane, EC 2.3.1.23, 2.3.1.51
   palmitoleoyl-CoA(4-) + 1-acyl-sn-glycerol 3-phosphate (16:1) => CoA + phosphatidate (1-16:1, 2-16:1)  (cytoplasm)
   Genes: CCM_05827
   Note: Included by getModelFromHomology

163. PA phosphatase (1-16:1, 2-16:1), ER membrane, EC 3.1.3.4, 3.1.3.81, 3.1.3.-
   H2O + phosphatidate (1-16:1, 2-16:1) => phosphate + diglyceride (1-16:1, 2-16:1)  (cytoplasm)
   Genes: CCM_01708 or CCM_05427
   Note: Included by getModelFromHomology

164. diacylglycerol acyltransferase (1-16:1, 2-16:1, 3-16:0), ER membrane, EC 2.3.1.22, 2.3.1.26, 2.3.1.20
   palmitoyl-CoA + diglyceride (1-16:1, 2-16:1) => CoA + triglyceride (1-16:1, 2-16:1, 3-16:0)  (cytoplasm)
   Genes: CCM_07840
   Note: Included by getModelFromHomology

165. TAG lipase (1-16:1, 2-16:1, 3-16:0), lipid particle, EC 3.1.1.-, 3.1.1.3
   H2O + triglyceride (1-16:1, 2-16:1, 3-16:0) => H+ + palmitate + diglyceride (1-16:1, 2-16:1)  (cytoplasm)
   Genes: CCM_08202
   Note: Included by getModelFromHomology

166. cmt_pentadecanoate-1_c
   2 hydrogen peroxide + palmitate => CO2 + 3 H2O + Pentadecanal  (cytoplasm)
   Genes: CCM_00678 or CCM_05293 or CCM_07749
   Note: essential reactions for C. militaris growth

167. cmt_pentadecanoate-2_c
   H2O + NAD + Pentadecanal => 2 H+ + NADH + Pentadecanoic acid  (cytoplasm)
   Genes: CCM_06293
   Note: essential reactions for C. militaris growth

168. diacylglycerol acyltransferase (1-16:1, 2-16:1, 3-16:1), ER membrane, EC 2.3.1.22, 2.3.1.26, 2.3.1.20
   palmitoleoyl-CoA(4-) + diglyceride (1-16:1, 2-16:1) => CoA + triglyceride (1-16:1, 2-16:1, 3-16:1)  (cytoplasm)
   Genes: CCM_07840
   Note: Included by getModelFromHomology

169. PE (1-16:0, 2-16:1) diacylglycerol (1-16:1, 2-16:1) acyltransferase, ER membrane, EC 2.3.1.158
   diglyceride (1-16:1, 2-16:1) + phosphatidylethanolamine (1-16:0, 2-16:1) <=> triglyceride (1-16:1, 2-16:1, 3-16:1) + 1-acylglycerophosphoethanolamine (16:0)  (cytoplasm)
   Genes: CCM_06662 or CCM_01242
   Note: Included by getModelFromHomology

170. PE (1-16:1, 2-16:1) diacylglycerol (1-16:1, 2-16:1) acyltransferase, ER membrane, EC 2.3.1.158
   diglyceride (1-16:1, 2-16:1) + phosphatidylethanolamine (1-16:1, 2-16:1) <=> triglyceride (1-16:1, 2-16:1, 3-16:1) + 1-acylglycerophosphoethanolamine (16:1)  (cytoplasm)
   Genes: CCM_06662 or CCM_01242
   Note: Included by getModelFromHomology

171. PE (1-18:0, 2-16:1) diacylglycerol (1-16:1, 2-16:1) acyltransferase, ER membrane, EC 2.3.1.158
   diglyceride (1-16:1, 2-16:1) + phosphatidylethanolamine (1-18:0, 2-16:1) <=> triglyceride (1-16:1, 2-16:1, 3-16:1) + 1-acylglycerophosphoethanolamine (18:0)  (cytoplasm)
   Genes: CCM_06662 or CCM_01242
   Note: Included by getModelFromHomology